Phosphonate and phosphinate metabolism in Helicobacter pylori OK113
Subsystem of Path2Models BMID000000142197, a genome-scale metabolic model of Helicobacter pylori OK113. It holds 1 reaction and 1 gene.
The model assigns no subsystems; reactions are grouped by the KEGG pathway of their KEGG reaction, so a group may be only a fragment of its pathway. Arrows are two-way because the pipeline did not curate directions.

reaction | equation | compartment | EC | gene rule | PMID
MNXR6705_i: Phosphonoacetate phosphonohydrolase | H2O + hydrogen phosphonatoacetate(2-) <=> H(+) + acetate + phosphate | intracellular | 3.11.1.2 | HPOK113_0881 | -